One subsystem of AGORA2 Staphylococcus epidermidis VCU071, a genome-scale metabolic model of Staphylococcus epidermidis VCU071, version 2.01: 179 reactions and 68 genes (part 1 of 2).

1. 14-methyl-hexa-decanoyl-ACP[acyl-carrier-protein] transferase, EC 2.3.1.180
   14-methyl-hexa-decanoyl-ACP + Coenzyme A ⇌ acyl carrier protein + fa12coa,Anteiso-C17:0 CoA Anteisoheptadecanoyl-CoA  (cytosol)
   Genes: WP_002473278.1 or SEVCU071_RS10205
   MetaNetX MNXR53361

2. 2-methylbutanoyl-CoA[acyl-carrier-protein] transferase, EC 2.3.1.180
   2-methylbutanoyl-CoA(4-) + acyl carrier protein ⇌ 2-methylbutanoyl-ACP,2-methylbutyryl-ACP + Coenzyme A  (cytosol)
   Genes: SEVCU071_RS10205 or WP_002473278.1
   MetaNetX MNXR53357

3. 12-methyl-tetra-decanoyl-ACP[acyl-carrier-protein] transferase, EC 2.3.1.180
   12-methyl-tetra-decanoyl-ACP + Coenzyme A ⇌ acyl carrier protein + fa4coa,Anteiso-C15:0 CoA Anteisopentadecanoyl-CoA  (cytosol)
   Genes: SEVCU071_RS10205 or WP_002473278.1
   MetaNetX MNXR53360

4. 2-methylpropionyl-CoA[acyl-carrier-protein] transferase, EC 2.3.1.180
   acyl carrier protein + isobutyryl-CoA(4-) ⇌ 2-methylpropionyl-ACP,isobutyryl-ACP + Coenzyme A  (cytosol)
   Genes: WP_002473278.1 or SEVCU071_RS10205
   MetaNetX MNXR53359

5. 14-methyl-pentadecanoyl-ACP[acyl-carrier-protein] transferase, EC 2.3.1.180
   14-methyl-pentadecanoyl-ACP + Coenzyme A ⇌ acyl carrier protein + fa6coa,Iso-C16:0 CoA Isohexadecanoyl-CoA  (cytosol)
   Genes: SEVCU071_RS10205 or WP_002473278.1
   MetaNetX MNXR53365

6. 15-methyl-hexa-decanoyl-ACP[acyl-carrier-protein] transferase, EC 2.3.1.180
   15-methyl-hexa-decanoyl-ACP + Coenzyme A ⇌ acyl carrier protein + fa11coa, Iso-C17:0 CoA Isoheptadecanoyl-CoA  (cytosol)
   Genes: SEVCU071_RS10205 or WP_002473278.1
   MetaNetX MNXR53363

7. 13-methyl-tetra-decanoyl-ACP[acyl-carrier-protein] transferase, EC 2.3.1.180
   13-methyl-tetra-decanoyl-ACP + Coenzyme A ⇌ acyl carrier protein + fa3coa,Iso-C15:0 CoA Isopentadecanoyl-CoA  (cytosol)
   Genes: SEVCU071_RS10205 or WP_002473278.1
   MetaNetX MNXR53362

8. 12-methyl-tridecanoyl-ACP[acyl-carrier-protein] transferase, EC 2.3.1.180
   12-methyl-tridecanoyl-ACP + Coenzyme A ⇌ acyl carrier protein + fa1coa,Iso-C14:0 CoA Isotetradecanoyl-CoA  (cytosol)
   Genes: WP_002473278.1 or SEVCU071_RS10205
   MetaNetX MNXR53364

9. 3-methylbutanoyl-CoA[acyl-carrier-protein] transferase, EC 2.3.1.180
   acyl carrier protein + Isovaleryl-CoA ⇌ 3-methylbutanoyl-ACP,isovaleryl-ACP + Coenzyme A  (cytosol)
   Genes: WP_002473278.1 or SEVCU071_RS10205
   MetaNetX MNXR53358

10. hexadecanoyl-ACP[acyl-carrier-protein] transferase, EC 2.3.1.180
   Coenzyme A + Palmitoyl-ACP (n-C16:0ACP) ⇌ acyl carrier protein + Palmitoyl-CoA (n-C16:0CoA)  (cytosol)
   Genes: WP_002473278.1 or SEVCU071_RS10205
   MetaNetX MNXR78083

11. stearyl-ACP[acyl-carrier-protein] transferase, EC 2.3.1.180
   Coenzyme A + Octadecanoyl-ACP (n-C18:0ACP) ⇌ acyl carrier protein + Stearoyl-CoA (n-C18:0CoA)  (cytosol)
   Genes: WP_002473278.1 or SEVCU071_RS10205
   MetaNetX MNXR53368

12. tetradecanoyl-ACP[acyl-carrier-protein] transferase, EC 2.3.1.180
   Coenzyme A + Myristoyl-ACP (n-C14:0ACP) ⇌ acyl carrier protein + Tetradecanoyl-CoA (n-C14:0CoA)  (cytosol)
   Genes: SEVCU071_RS10205 or WP_002473278.1
   MetaNetX MNXR53366

13. myristoyl-1-acylglycerol-3-phosphate O-acyltransferase, EC 2.3.1.51
   1-tetradecanoyl-sn-glycerol 3-phosphate + Tetradecanoyl-CoA (n-C14:0CoA) → Coenzyme A + 1,2-ditetradecanoyl-sn-glycerol 3-phosphate  (cytosol)
   Genes: SEVCU071_RS01275 or WP_002474689.1
   MetaNetX MNXR94333

14. CDP-diacylglycerol synthetase (n-C14:0), EC 2.7.7.41
   CTP + proton + 1,2-ditetradecanoyl-sn-glycerol 3-phosphate → CDP-1,2-ditetradecanoylglycerol + Diphosphate  (cytosol)
   Genes: EQW00_RS07940 or SEVCU071_RS06825
   MetaNetX MNXR82152

15. Phosphatidylglycerol synthase (n-C14:0), EC 2.7.8.5
   CDP-1,2-ditetradecanoylglycerol + Glycerol 3-phosphate → CMP + proton + Phosphatidylglycerophosphate (ditetradecanoyl, n-C14:0)  (cytosol)
   Genes: SEVCU071_RS06935 or WP_002468559.1
   MetaNetX MNXR69693

16. stearoyl-1-acylglycerol-3-phosphate O-acyltransferase, EC 2.3.1.51
   1-octadecanoyl-sn-glycerol 3-phosphate + Stearoyl-CoA (n-C18:0CoA) → Coenzyme A + 1,2-dioctadecanoyl-sn-glycerol 3-phosphate  (cytosol)
   Genes: WP_002474689.1 or SEVCU071_RS01275
   MetaNetX MNXR94334

17. CDP-diacylglycerol synthetase (n-C18:0), EC 2.7.7.41
   CTP + proton + 1,2-dioctadecanoyl-sn-glycerol 3-phosphate → CDP-1,2-dioctadecanoylglycerol + Diphosphate  (cytosol)
   Genes: SEVCU071_RS06825 or EQW00_RS07940
   MetaNetX MNXR82154

18. Phosphatidylglycerol synthase (n-C18:0), EC 2.7.8.5
   CDP-1,2-dioctadecanoylglycerol + Glycerol 3-phosphate → CMP + proton + Phosphatidylglycerophosphate (dioctadecanoyl, n-C18:0)  (cytosol)
   Genes: SEVCU071_RS06935 or WP_002468559.1
   MetaNetX MNXR69698

19. phosphatidylglycerol phosphate phosphatase (n-C18:0), EC 3.1.3.27
   Water + Phosphatidylglycerophosphate (dioctadecanoyl, n-C18:0) → Phosphatidylglycerol (dioctadecanoyl, n-C18:0) + hydrogenphosphate  (cytosol)
   MetaNetX MNXR69686

20. stearoyl-cardiolipin synthase, EC 2.7.8.-
   2 Phosphatidylglycerol (dioctadecanoyl, n-C18:0) ⇌ cardiolipin (tetraoctadecanoyl, n-C18:0) + Glycerol  (cytosol)
   Genes: SEVCU071_RS01690 or SEVCU071_RS08710
   MetaNetX MNXR80555

21. myristoyl-cardiolipin synthase, EC 2.7.8.-
   2 Phosphatidylglycerol (ditetradecanoyl, n-C14:0) ⇌ cardiolipin (tetratetradecanoyl, n-C14:0) + Glycerol  (cytosol)
   Genes: SEVCU071_RS08710 or SEVCU071_RS01690
   MetaNetX MNXR94338

22. palmitoyl-cardiolipin synthase, EC 2.7.8.-
   2 Phosphatidylglycerol (dihexadecanoyl, n-C16:0) ⇌ cardiolipin (tetrahexadecanoyl, n-C16:0) + Glycerol  (cytosol)
   Genes: SEVCU071_RS01690 or SEVCU071_RS08710
   MetaNetX MNXR80553

23. anteisopentadecanoyl-cardiolipin synthase, EC 2.7.8.-
   2 Phosphatidylglycerol (12-methyl-tetradecanoyl, anteiso-C15) ⇌ cardiolipin (12-methyl-tetradecanoyl, anteiso-C15) + Glycerol  (cytosol)
   Genes: SEVCU071_RS01690 or SEVCU071_RS08710
   MetaNetX MNXR80560

24. anteisoheptadecanoyl-cardiolipin synthase, EC 2.7.8.-
   2 Phosphatidylglycerol (14-methyl-hexadecanoyl, anteiso-C17) ⇌ cardiolipin (14-methyl-hexadecanoyl, anteiso-C17) + Glycerol  (cytosol)
   Genes: SEVCU071_RS08710 or SEVCU071_RS01690
   MetaNetX MNXR80557

25. isotetradecanoyl-cardiolipin synthase, EC 2.7.8.-
   2 Phosphatidylglycerol (12-methyltridecanoyl, iso-C14) ⇌ cardiolipin (12-methyl-tridecanoyl, iso-C14) + Glycerol  (cytosol)
   Genes: SEVCU071_RS08710 or SEVCU071_RS01690
   MetaNetX MNXR80558

26. isopentadecanoyl-cardiolipin synthase, EC 2.7.8.-
   2 Phosphatidylglycerol (13-methyltetradecanoyl, iso-C15) ⇌ cardiolipin (13-methyl-tetradecanoyl, iso-C15) + Glycerol  (cytosol)
   Genes: SEVCU071_RS01690 or SEVCU071_RS08710
   MetaNetX MNXR80559

27. isohexadecanoyl-cardiolipin synthase, EC 2.7.8.-
   2 Phosphatidylglycerol (14-methylpentadecanoyl, iso-C16) ⇌ cardiolipin (14-methyl-pentadecanoyl, iso-C16) + Glycerol  (cytosol)
   Genes: SEVCU071_RS01690 or SEVCU071_RS08710
   MetaNetX MNXR80561

28. isoheptadecanoyl-cardiolipin synthase, EC 2.7.8.-
   2 Phosphatidylglycerol (15-methyl-hexadecanoyl, iso-C17) ⇌ cardiolipin (15-methyl-hexadecanoyl, iso-C17) + Glycerol  (cytosol)
   Genes: SEVCU071_RS01690 or SEVCU071_RS08710
   MetaNetX MNXR80556

29. cardiolipin synthase
   2 Phosphatidylglycerol ⇌ cardiolipin + Glycerol  (cytosol)
   Genes: WP_002473472.1 or WP_002473479.1

30. Glycerol dehydrogenase, EC 1.1.1.6
   Glycerol + Nicotinamide adenine dinucleotide → glycerone + proton + Nicotinamide adenine dinucleotide - reduced  (cytosol)
   Genes: (WP_002473451.1 or SEVCU071_RS09575) or (WP_002473451.1 or SEVCU071_RS09575)
   MetaNetX MNXR69172

31. Glycerol Kinase, EC 2.7.1.30
   ATP + Glycerol → ADP + Glycerol 3-phosphate + proton  (cytosol)
   Genes: WP_002473610.1 or SEVCU071_RS08780
   Rhea 21647; KEGG R00847; MetaNetX MNXR100348

32. glycerol-3-phosphate acyltransferase (C12:0), EC 2.3.1.15
   Dodecanoyl-ACP (n-C12:0ACP) + Glycerol 3-phosphate → 1-acyl-sn-glycerol 3-phosphate(2-) + acyl carrier protein  (cytosol)
   Genes: plsY or (SEVCU071_RS08545 and SEVCU071_RS10210)
   MetaNetX MNXR55513

33. 1-tetradecanoyl-sn-glycerol 3-phosphate O-acyltransferase (n-C12:0), EC 2.3.1.51
   1-acyl-sn-glycerol 3-phosphate(2-) + Dodecanoyl-ACP (n-C12:0ACP) → acyl carrier protein + 1,2-didodecanoyl-sn-glycerol 3-phosphate  (cytosol)
   Genes: WP_002474689.1 or SEVCU071_RS01275
   MetaNetX MNXR68311

34. CDP-diacylglycerol synthetase (n-C12:0), EC 2.7.7.41
   CTP + proton + 1,2-didodecanoyl-sn-glycerol 3-phosphate → CDP-1,2-didodecanoylglycerol + Diphosphate  (cytosol)
   Genes: EQW00_RS07940 or SEVCU071_RS06825
   MetaNetX MNXR68647

35. Phosphatidylglycerol synthase (n-C12:0), EC 2.7.8.5
   CDP-1,2-didodecanoylglycerol + Glycerol 3-phosphate → CMP + proton + Phosphatidylglycerophosphate (didodecanoyl, n-C12:0)  (cytosol)
   Genes: SEVCU071_RS06935 or WP_002468559.1
   MetaNetX MNXR69692

36. Lysophospholipase L1 (2-acylglycerophosphotidate, n-C12:0), EC 3.1.1.5
   1-acyl-sn-glycerol 3-phosphate(2-) + Water → laurate + Glycerol 3-phosphate + proton  (cytosol)
   Genes: WP_002474670.1 or WP_032603721.1 or SEVCU071_RS01120 or SEVCU071_RS08770
   MetaNetX MNXR3269

37. glycerol-3-phosphate acyltransferase (C14:0), EC 2.3.1.15
   Glycerol 3-phosphate + Myristoyl-ACP (n-C14:0ACP) → 1-tetradecanoyl-sn-glycerol 3-phosphate + acyl carrier protein  (cytosol)
   Genes: plsY or (SEVCU071_RS08545 and SEVCU071_RS10210)
   MetaNetX MNXR69065

38. 1-tetradecanoyl-sn-glycerol 3-phosphate O-acyltransferase (n-C14:0), EC 2.3.1.51
   1-tetradecanoyl-sn-glycerol 3-phosphate + Myristoyl-ACP (n-C14:0ACP) → acyl carrier protein + 1,2-ditetradecanoyl-sn-glycerol 3-phosphate  (cytosol)
   Genes: WP_002474689.1 or SEVCU071_RS01275
   MetaNetX MNXR81582

39. Lysophospholipase L1 (2-acylglycerophosphotidate, n-C14:0), EC 3.1.1.5
   1-tetradecanoyl-sn-glycerol 3-phosphate + Water → Glycerol 3-phosphate + proton + tetradecanoate (n-C14:0)  (cytosol)
   Genes: WP_032603721.1 or WP_002474670.1 or SEVCU071_RS08770 or SEVCU071_RS01120
   MetaNetX MNXR3270

40. glycerol-3-phosphate acyltransferase (C14:1), EC 2.3.1.15
   Glycerol 3-phosphate + cis-tetradec-7-enoyl-[acyl-carrier protein] (n-C14:1) → 1-tetradec-7-enoyl-sn-glycerol 3-phosphate + acyl carrier protein  (cytosol)
   Genes: plsY or (SEVCU071_RS10210 and SEVCU071_RS08545)
   MetaNetX MNXR69066

41. 1-tetradec-7-enoyl-sn-glycerol 3-phosphate O-acyltransferase (n-C14:1), EC 2.3.1.51
   1-tetradec-7-enoyl-sn-glycerol 3-phosphate + cis-tetradec-7-enoyl-[acyl-carrier protein] (n-C14:1) → acyl carrier protein + 1,2-ditetradec-7-enoyl-sn-glycerol 3-phosphate  (cytosol)
   Genes: WP_002474689.1 or SEVCU071_RS01275
   MetaNetX MNXR68313

42. CDP-diacylglycerol synthetase (n-C14:1), EC 2.7.7.41
   CTP + proton + 1,2-ditetradec-7-enoyl-sn-glycerol 3-phosphate → CDP-1,2-ditetradec-7-enoylglycerol + Diphosphate  (cytosol)
   Genes: EQW00_RS07940 or SEVCU071_RS06825
   MetaNetX MNXR68649

43. Phosphatidylglycerol synthase (n-C14:1), EC 2.7.8.5
   CDP-1,2-ditetradec-7-enoylglycerol + Glycerol 3-phosphate → CMP + proton + Phosphatidylglycerophosphate (ditetradec-7-enoyl, n-C14:1)  (cytosol)
   Genes: SEVCU071_RS06935 or WP_002468559.1
   MetaNetX MNXR69694

44. Lysophospholipase L1 (2-acylglycerophosphotidate, n-C14:1), EC 3.1.1.5
   1-tetradec-7-enoyl-sn-glycerol 3-phosphate + Water → Glycerol 3-phosphate + proton + tetradecenoate (n-C14:1)  (cytosol)
   Genes: SEVCU071_RS01120 or SEVCU071_RS08770 or WP_002474670.1 or WP_032603721.1
   MetaNetX MNXR69333

45. glycerol-3-phosphate acyltransferase (C16:0), EC 2.3.1.15
   Glycerol 3-phosphate + Palmitoyl-ACP (n-C16:0ACP) → 1-hexadecanoyl-sn-glycerol 3-phosphate + acyl carrier protein  (cytosol)
   Genes: plsY or (SEVCU071_RS08545 and SEVCU071_RS10210)
   MetaNetX MNXR69067

46. palmitoyl-1-acylglycerol-3-phosphate O-acyltransferase, EC 2.3.1.51
   1-hexadecanoyl-sn-glycerol 3-phosphate + Palmitoyl-CoA (n-C16:0CoA) → Coenzyme A + 1,2-dihexadecanoyl-sn-glycerol 3-phosphate  (cytosol)
   Genes: WP_002474689.1 or SEVCU071_RS01275
   MetaNetX MNXR94332

47. CDP-diacylglycerol synthetase (n-C16:0), EC 2.7.7.41
   CTP + proton + 1,2-dihexadecanoyl-sn-glycerol 3-phosphate → CDP-1,2-dihexadecanoylglycerol + Diphosphate  (cytosol)
   Genes: SEVCU071_RS06825 or EQW00_RS07940
   MetaNetX MNXR82153

48. Phosphatidylglycerol synthase (n-C16:0), EC 2.7.8.5
   CDP-1,2-dihexadecanoylglycerol + Glycerol 3-phosphate → CMP + proton + Phosphatidylglycerophosphate (dihexadecanoyl, n-C16:0)  (cytosol)
   Genes: WP_002468559.1 or SEVCU071_RS06935
   MetaNetX MNXR69695

49. 1-hexadecanoyl-sn-glycerol 3-phosphate O-acyltransferase (n-C16:0), EC 2.3.1.51
   1-hexadecanoyl-sn-glycerol 3-phosphate + Palmitoyl-ACP (n-C16:0ACP) → acyl carrier protein + 1,2-dihexadecanoyl-sn-glycerol 3-phosphate  (cytosol)
   Genes: WP_002474689.1 or SEVCU071_RS01275
   MetaNetX MNXR81583

50. Lysophospholipase L1 (2-acylglycerophosphotidate, n-C16:0), EC 3.1.1.5
   1-hexadecanoyl-sn-glycerol 3-phosphate + Water → Glycerol 3-phosphate + proton + Hexadecanoate (n-C16:0)  (cytosol)
   Genes: WP_032603721.1 or WP_002474670.1 or SEVCU071_RS08770 or SEVCU071_RS01120
   MetaNetX MNXR69334

51. glycerol-3-phosphate acyltransferase (C16:1), EC 2.3.1.15
   Glycerol 3-phosphate + cis-hexadec-9-enoyl-[acyl-carrier protein] (n-C16:1) → 1-hexadec-9-enoyl-sn-glycerol 3-phosphate + acyl carrier protein  (cytosol)
   Genes: plsY or (SEVCU071_RS10210 and SEVCU071_RS08545)
   MetaNetX MNXR82925

52. 1-hexadec-7-enoyl-sn-glycerol 3-phosphate O-acyltransferase (n-C16:1), EC 2.3.1.51
   1-hexadec-9-enoyl-sn-glycerol 3-phosphate + cis-hexadec-9-enoyl-[acyl-carrier protein] (n-C16:1) → acyl carrier protein + 1,2-dihexadec-9-enoyl-sn-glycerol 3-phosphate  (cytosol)
   Genes: SEVCU071_RS01275 or WP_002474689.1
   MetaNetX MNXR81585

53. CDP-diacylglycerol synthetase (n-C16:1), EC 2.7.7.41
   CTP + proton + 1,2-dihexadec-9-enoyl-sn-glycerol 3-phosphate → CDP-1,2-dihexadec-9-enoylglycerol + Diphosphate  (cytosol)
   Genes: SEVCU071_RS06825 or EQW00_RS07940
   MetaNetX MNXR68652

54. Phosphatidylglycerol synthase (n-C16:1), EC 2.7.8.5
   CDP-1,2-dihexadec-9-enoylglycerol + Glycerol 3-phosphate → CMP + proton + Phosphatidylglycerophosphate (dihexadec-9-enoyl, n-C16:1)  (cytosol)
   Genes: WP_002468559.1 or SEVCU071_RS06935
   MetaNetX MNXR69697

55. Lysophospholipase L1 (2-acylglycerophosphotidate, n-C16:1), EC 3.1.1.5
   1-hexadec-9-enoyl-sn-glycerol 3-phosphate + Water → Glycerol 3-phosphate + proton + Hexadecenoate (n-C16:1)  (cytosol)
   Genes: SEVCU071_RS01120 or SEVCU071_RS08770 or WP_002474670.1 or WP_032603721.1
   MetaNetX MNXR80380

56. glycerol-3-phosphate acyltransferase (C18:0), EC 2.3.1.15
   Glycerol 3-phosphate + Octadecanoyl-ACP (n-C18:0ACP) → 1-octadecanoyl-sn-glycerol 3-phosphate + acyl carrier protein  (cytosol)
   Genes: plsY or (SEVCU071_RS08545 and SEVCU071_RS10210)
   MetaNetX MNXR82926

57. 1-octadecanoyl-sn-glycerol 3-phosphate O-acyltransferase (n-C18:0), EC 2.3.1.51
   1-octadecanoyl-sn-glycerol 3-phosphate + Octadecanoyl-ACP (n-C18:0ACP) → acyl carrier protein + 1,2-dioctadecanoyl-sn-glycerol 3-phosphate  (cytosol)
   Genes: SEVCU071_RS01275 or WP_002474689.1
   MetaNetX MNXR81586

58. Phosphatidate phosphatase (n-C18:0), EC 3.1.3.4
   Water + 1,2-dioctadecanoyl-sn-glycerol 3-phosphate → 1,2-Diacyl-sn-glycerol (dioctadecanoyl, n-C18:0) + hydrogenphosphate  (cytosol)
   MetaNetX MNXR94236

59. diacylglycerol kinase (n-C18:0), EC 2.7.1.107
   1,2-Diacyl-sn-glycerol (dioctadecanoyl, n-C18:0) + ATP → ADP + proton + 1,2-dioctadecanoyl-sn-glycerol 3-phosphate  (cytosol)
   Genes: WP_002473747.1 or WP_002473921.1 or SEVCU071_RS07525
   MetaNetX MNXR94183

60. Lysophospholipase L1 (2-acylglycerophosphotidate, n-C18:0), EC 3.1.1.5
   1-octadecanoyl-sn-glycerol 3-phosphate + Water → Glycerol 3-phosphate + proton + octadecanoate (n-C18:0)  (cytosol)
   Genes: WP_032603721.1 or WP_002474670.1 or SEVCU071_RS08770 or SEVCU071_RS01120
   MetaNetX MNXR69336

61. glycerol-3-phosphate acyltransferase (C18:1), EC 2.3.1.15
   Glycerol 3-phosphate + cis-octadec-11-enoyl-[acyl-carrier protein] (n-C18:1) → 1-octadec-11-enoyl-sn-glycerol 3-phosphate + acyl carrier protein  (cytosol)
   Genes: plsY or (SEVCU071_RS10210 and SEVCU071_RS08545)
   MetaNetX MNXR82928

62. 1-octadec-7-enoyl-sn-glycerol 3-phosphate O-acyltransferase (n-C18:1), EC 2.3.1.51
   1-octadec-11-enoyl-sn-glycerol 3-phosphate + cis-octadec-11-enoyl-[acyl-carrier protein] (n-C18:1) → acyl carrier protein + 1,2-dioctadec-11-enoyl-sn-glycerol 3-phosphate  (cytosol)
   Genes: SEVCU071_RS01275 or WP_002474689.1
   MetaNetX MNXR81588

63. CDP-diacylglycerol synthetase (n-C18:1), EC 2.7.7.41
   CTP + proton + 1,2-dioctadec-11-enoyl-sn-glycerol 3-phosphate → CDP-1,2-dioctadec-11-enoylglycerol + Diphosphate  (cytosol)
   Genes: SEVCU071_RS06825 or EQW00_RS07940
   MetaNetX MNXR68654

64. Phosphatidylglycerol synthase (n-C18:1), EC 2.7.8.5
   CDP-1,2-dioctadec-11-enoylglycerol + Glycerol 3-phosphate → CMP + proton + Phosphatidylglycerophosphate (dioctadec-11-enoyl, n-C18:1)  (cytosol)
   Genes: SEVCU071_RS06935 or WP_002468559.1
   MetaNetX MNXR69699

65. Lysophospholipase L1 (2-acylglycerophosphotidate, n-C18:1), EC 3.1.1.5
   1-octadec-11-enoyl-sn-glycerol 3-phosphate + Water → Glycerol 3-phosphate + proton + octadecenoate (n-C18:1)  (cytosol)
   Genes: WP_032603721.1 or WP_002474670.1 or SEVCU071_RS08770 or SEVCU071_RS01120
   MetaNetX MNXR69337

66. anteisopentadecanoyl-glycerol-3-phosphate O-acyltransferase, EC 2.3.1.15
   fa4coa,Anteiso-C15:0 CoA Anteisopentadecanoyl-CoA + Glycerol 3-phosphate + proton → 1-anteisopentadecanoyl-sn-glycerol 3-phosphate (12-methyl-tetradecanoyl, anteiso-C15) + Coenzyme A  (cytosol)
   Genes: plsY or (SEVCU071_RS08545 and SEVCU071_RS10210)
   MetaNetX MNXR28666

67. anteisopentadecanoyl-1-acylglycerol-3-phosphate O-acyltransferase, EC 2.3.1.51
   1-anteisopentadecanoyl-sn-glycerol 3-phosphate (12-methyl-tetradecanoyl, anteiso-C15) + fa4coa,Anteiso-C15:0 CoA Anteisopentadecanoyl-CoA → Coenzyme A + proton + 1,2-dianteisopentadecanoyl-sn-glycerol 3-phosphate (12-methyl-tetradecanoyl, anteiso-C15)  (cytosol)
   Genes: SEVCU071_RS01275 or WP_002474689.1
   MetaNetX MNXR28675

68. anteisopentadecanoyl-phosphatidate cytidylyltransferase, EC 2.7.7.41
   CTP + proton + 1,2-dianteisopentadecanoyl-sn-glycerol 3-phosphate (12-methyl-tetradecanoyl, anteiso-C15) → CDP-1,2-dianteisopentadecanoylglycerol (12-methyl-tetradecanoyl, anteiso-C15) + Diphosphate  (cytosol)
   Genes: SEVCU071_RS06825 or EQW00_RS07940
   MetaNetX MNXR80505

69. anteisopentadecanoyl-CDPdiacylglycerolsn-glycerol-3-phosphate 3-phosphatidyltransferase, EC 2.7.8.5
   CDP-1,2-dianteisopentadecanoylglycerol (12-methyl-tetradecanoyl, anteiso-C15) + Glycerol 3-phosphate → CMP + proton + Phosphatidylglycerophosphate (12-methyl-tetradecanoyl, anteiso-C15)  (cytosol)
   Genes: WP_002468559.1 or SEVCU071_RS06935
   MetaNetX MNXR28720

70. anteisoheptadecanoyl-glycerol-3-phosphate O-acyltransferase, EC 2.3.1.15
   fa12coa,Anteiso-C17:0 CoA Anteisoheptadecanoyl-CoA + Glycerol 3-phosphate → 1-anteisoheptadecanoyl-sn-glycerol 3-phosphate (14-methyl-hexadecanoyl, anteiso-C17) + Coenzyme A  (cytosol)
   Genes: plsY or (SEVCU071_RS10210 and SEVCU071_RS08545)
   MetaNetX MNXR28663

71. anteisoheptadecanoyl-1-acylglycerol-3-phosphate O-acyltransferase, EC 2.3.1.51
   1-anteisoheptadecanoyl-sn-glycerol 3-phosphate (14-methyl-hexadecanoyl, anteiso-C17) + fa12coa,Anteiso-C17:0 CoA Anteisoheptadecanoyl-CoA → Coenzyme A + 1,2-dianteisoheptadecanoyl-sn-glycerol 3-phosphate (14-methyl-hexadecanoyl, anteiso-C17)  (cytosol)
   Genes: SEVCU071_RS01275 or WP_002474689.1
   MetaNetX MNXR28671

72. anteisoheptadecanoyl-phosphatidate cytidylyltransferase, EC 2.7.7.41
   CTP + proton + 1,2-dianteisoheptadecanoyl-sn-glycerol 3-phosphate (14-methyl-hexadecanoyl, anteiso-C17) → CDP-1,2-dianteisoheptadecanoylglycerol (14-methyl-hexadecanoyl, anteiso-C17) + Diphosphate  (cytosol)
   Genes: SEVCU071_RS06825 or EQW00_RS07940
   MetaNetX MNXR80502

73. anteisoheptadecanoyl-CDPdiacylglycerolsn-glycerol-3-phosphate 3-phosphatidyltransferase, EC 2.7.8.5
   CDP-1,2-dianteisoheptadecanoylglycerol (14-methyl-hexadecanoyl, anteiso-C17) + Glycerol 3-phosphate → CMP + proton + Phosphatidylglycerophosphate (14-methyl-hexadecanoyl, anteiso-C17)  (cytosol)
   Genes: WP_002468559.1 or SEVCU071_RS06935
   MetaNetX MNXR28717

74. anteisoheptadecanoyl-Phosphatidylglycerophosphate phosphohydrolase, EC 3.1.3.27
   Water + Phosphatidylglycerophosphate (14-methyl-hexadecanoyl, anteiso-C17) → Phosphatidylglycerol (14-methyl-hexadecanoyl, anteiso-C17) + hydrogenphosphate  (cytosol)
   MetaNetX MNXR28723

75. anteisoheptadecanoyl-CDPdiacylglycerol-serine O-phosphatidyltransferase, EC 2.7.8.8
   CDP-1,2-dianteisoheptadecanoylglycerol (14-methyl-hexadecanoyl, anteiso-C17) + L-serine → CMP + proton + Phosphatidylserine (14-methyl-hexadecanoyl, anteiso-C17)  (cytosol)
   MetaNetX MNXR28684

76. anteisoheptadecanoyl-phosphatidylserine decarboxylase, EC 4.1.1.65
   proton + Phosphatidylserine (14-methyl-hexadecanoyl, anteiso-C17) → Carbon dioxide + Phosphatidylethanolamine (14-methyl-hexadecanoyl, anteiso-C17)  (cytosol)
   MetaNetX MNXR28690

77. anteisoheptadecanoyl-phosphatidic acid phosphatase, EC 3.1.3.4
   Water + 1,2-dianteisoheptadecanoyl-sn-glycerol 3-phosphate (14-methyl-hexadecanoyl, anteiso-C17) → 1,2-Dianteisoheptadecanoyl-sn-glycerol + hydrogenphosphate  (cytosol)
   MetaNetX MNXR28696

78. anteisoheptadecanoyl-UDP-glucosyltransferase (monoglucosyl)
   1,2-Dianteisoheptadecanoyl-sn-glycerol + UDPglucose ⇌ proton + Monoglucosyl-1,2 dianteisoheptadecanoylglycerol + UDP  (cytosol)
   Genes: SEVCU071_RS06635
   MetaNetX MNXR80529

79. anteisoheptadecanoyl-UDP-glucosyltransferase (diglucosyl)
   Monoglucosyl-1,2 dianteisoheptadecanoylglycerol + UDPglucose ⇌ Diglucosyl-1,2 dianteisoheptadecanoylglycerol + proton + UDP  (cytosol)
   Genes: SEVCU071_RS06635
   MetaNetX MNXR80520

80. anteisoheptadecanoyl-Diacylglycerol kinase, EC 2.7.1.107
   1,2-Dianteisoheptadecanoyl-sn-glycerol + ATP → ADP + proton + 1,2-dianteisoheptadecanoyl-sn-glycerol 3-phosphate (14-methyl-hexadecanoyl, anteiso-C17)  (cytosol)
   Genes: SEVCU071_RS07525 or WP_002473921.1 or WP_002473747.1
   MetaNetX MNXR28711

81. isotetradecanoyl-glycerol-3-phosphate O-acyltransferase, EC 2.3.1.15
   Glycerol 3-phosphate + proton + fa1coa,Iso-C14:0 CoA Isotetradecanoyl-CoA → 1-isotetradecanoyl-sn-glycerol 3-phosphate (12-methyl-tridecanoyl, iso-C14) + Coenzyme A  (cytosol)
   Genes: plsY or (SEVCU071_RS08545 and SEVCU071_RS10210)
   MetaNetX MNXR28664

82. isotetradecanoyl-1-acylglycerol-3-phosphate O-acyltransferase, EC 2.3.1.51
   1-isotetradecanoyl-sn-glycerol 3-phosphate (12-methyl-tridecanoyl, iso-C14) + fa1coa,Iso-C14:0 CoA Isotetradecanoyl-CoA → Coenzyme A + proton + 1,2-diisotetradecanoyl-sn-glycerol 3-phosphate (12-methyl-tridecanoyl, iso-C14)  (cytosol)
   Genes: WP_002474689.1 or SEVCU071_RS01275
   MetaNetX MNXR28673

83. isotetradecanoyl-phosphatidate cytidylyltransferase, EC 2.7.7.41
   CTP + proton + 1,2-diisotetradecanoyl-sn-glycerol 3-phosphate (12-methyl-tridecanoyl, iso-C14) → CDP-1,2-diisotetradecanoylglycerol (12-methyl-tridecanoyl, iso-C14) + Diphosphate  (cytosol)
   Genes: EQW00_RS07940 or SEVCU071_RS06825
   MetaNetX MNXR80503

84. isotetradecanoyl-CDPdiacylglycerolsn-glycerol-3-phosphate 3-phosphatidyltransferase, EC 2.7.8.5
   CDP-1,2-diisotetradecanoylglycerol (12-methyl-tridecanoyl, iso-C14) + Glycerol 3-phosphate → CMP + proton + Phosphatidylglycerophosphate (12-methyltridecanoyl, iso-C14)  (cytosol)
   Genes: WP_002468559.1 or SEVCU071_RS06935
   MetaNetX MNXR28718

85. isopentadecanoyl-glycerol-3-phosphate O-acyltransferase, EC 2.3.1.15
   Glycerol 3-phosphate + proton + fa3coa,Iso-C15:0 CoA Isopentadecanoyl-CoA → 1-isopentadecanoyl-sn-glycerol 3-phosphate (13-methyl-tetradecanoyl, iso-C15) + Coenzyme A  (cytosol)
   Genes: plsY or (SEVCU071_RS08545 and SEVCU071_RS10210)
   MetaNetX MNXR28665

86. isopentadecanoyl-1-acylglycerol-3-phosphate O-acyltransferase, EC 2.3.1.51
   1-isopentadecanoyl-sn-glycerol 3-phosphate (13-methyl-tetradecanoyl, iso-C15) + fa3coa,Iso-C15:0 CoA Isopentadecanoyl-CoA → Coenzyme A + proton + 1,2-diisopentadecanoyl-sn-glycerol 3-phosphate (13-methyl-tetradecanoyl, iso-C15)  (cytosol)
   Genes: SEVCU071_RS01275 or WP_002474689.1
   MetaNetX MNXR28674

87. isopentadecanoyl-phosphatidate cytidylyltransferase, EC 2.7.7.41
   CTP + proton + 1,2-diisopentadecanoyl-sn-glycerol 3-phosphate (13-methyl-tetradecanoyl, iso-C15) → CDP-1,2-diisopentadecanoylglycerol (13-methyl-tetradecanoyl, iso-C15) + Diphosphate  (cytosol)
   Genes: EQW00_RS07940 or SEVCU071_RS06825
   MetaNetX MNXR80504

88. isopentadecanoyl-CDPdiacylglycerolsn-glycerol-3-phosphate 3-phosphatidyltransferase, EC 2.7.8.5
   CDP-1,2-diisopentadecanoylglycerol (13-methyl-tetradecanoyl, iso-C15) + Glycerol 3-phosphate → CMP + proton + Phosphatidylglycerophosphate (13-methyltetradecanoyl, iso-C15)  (cytosol)
   Genes: WP_002468559.1 or SEVCU071_RS06935
   MetaNetX MNXR28719

89. isohexadecanoyl-glycerol-3-phosphate O-acyltransferase, EC 2.3.1.15
   Glycerol 3-phosphate + proton + fa6coa,Iso-C16:0 CoA Isohexadecanoyl-CoA → 1-isohexadecanoyl-sn-glycerol 3-phosphate (14-methyl-pentadecanoyl, iso-C16) + Coenzyme A  (cytosol)
   Genes: plsY or (SEVCU071_RS10210 and SEVCU071_RS08545)
   MetaNetX MNXR28667

Subsystem: Glycerophospholipid metabolism